Oxidative Phosphorylation in an organism or community that the file does not name
Subsystem of SRR9275264.asm1 (Gibbons-Lab/2021_microbiome_course_data), a genome-scale metabolic model of an organism or community that the file does not name. It holds 13 reactions and 18 genes.
The model file names no subsystems; reactions are grouped by the subsystem or pathway that their identifiers have in BiGG, VMH, KEGG or MetaCyc, so a group may be only a fragment of its pathway.

1. ATP synthase (four protons for one ATP) (periplasm) (ATPS4rpp), EC 3.6.3.14
   ADP [cytosol] + 4 H+ [periplasm] + Phosphate [cytosol] <=> ATP [cytosol] + H2O [cytosol] + 3 H+ [cytosol]
   Genes: (k141_34_200 and k141_34_204 and k141_34_206) or (k141_34_204 and k141_34_205 and k141_34_206) or (k141_34_200 and k141_34_204 and k141_34_205 and k141_34_206)
   MetaNetX MNXR96136

2. Calcium transport via ABC system (CA2abc), EC 3.6.3.8
   ATP [cytosol] + Calcium [extracellular space] + H2O [cytosol] => ADP [cytosol] + Calcium [cytosol] + H+ [cytosol] + Phosphate [cytosol]
   Genes: k141_14_129 or k141_37_77
   Rhea 18105, 18106; MetaNetX MNXR96434

3. Cytochrome oxidase bd (ubiquinol-8: 2 protons) (CYTBD)
   2 H+ [cytosol] + 0.5 O2 [cytosol] + Ubiquinol-8 [cytosol] => H2O [cytosol] + 2 H+ [extracellular space] + Ubiquinone-8 [cytosol]
   MetaNetX MNXR97031

4. Cytochrome oxidase bd (menaquinol-8: 2 protons) (periplasm) (CYTBD2pp)
   2 H+ [cytosol] + Menaquinol 8 [cytosol] + 0.5 O2 [cytosol] => H2O [cytosol] + 2 H+ [periplasm] + Menaquinone 8 [cytosol]
   Genes: k141_17_16 and k141_34_59
   MetaNetX MNXR97032

5. NADH dehydrogenase (ubiquinone-8 ) (NADH5)
   H+ + NADH + Ubiquinone-8 => NAD+ + Ubiquinol-8  (cytosol)
   Genes: k141_7_15
   Rhea 29107, 29108; MetaNetX MNXR101872

6. NADPH Quinone Reductase (Ubiquinone-8) (NADPHQR2)
   H+ + NADPH + Ubiquinone-8 => NADP+ + Ubiquinol-8  (cytosol)
   Genes: k141_7_15
   Rhea 29111, 29112; MetaNetX MNXR101891

7. NAD transhydrogenase (NADTRHD), EC 1.6.1.1, 1.6.1.2, 1.6.1.3
   NAD+ + NADPH => NADH + NADP+  (cytosol)
   Genes: k141_40_78 or (k141_40_78 and k141_40_80) or (k141_40_78 and k141_40_79 and k141_40_80)
   Rhea 11692, 11693; KEGG R00112; MetaNetX MNXR101898

8. Polyphosphate kinase (PPK)
   ATP + Phosphate => ADP + Diphosphate  (cytosol)
   Genes: k141_22_59 or k141_44_31

9. Polyphosphate kinase (PPK2)
   ATP + Diphosphate => ADP + Inorganic triphosphate  (cytosol)
   Genes: k141_22_59 or k141_44_31

10. Succinate dehyrdogenase (SUCD4)
   FADH2 + Ubiquinone-8 => FAD + Ubiquinol-8  (cytosol)
   Genes: k141_46_27
   MetaNetX MNXR104630

11. Tetrathionate Dehydrogenase ubiquinone 8  periplasm (TETDHpp3)
   Ubiquinol-8 [cytosol] + Tetrathionate [periplasm] => 2 H+ [periplasm] + Ubiquinone-8 [cytosol] + 2 Thiosulfate [periplasm]
   MetaNetX MNXR104781

12. NAD(P) transhydrogenase (periplasm) (THD2pp), EC 1.6.1.1
   2 H+ [periplasm] + NADH [cytosol] + NADP+ [cytosol] => 2 H+ [cytosol] + NAD+ [cytosol] + NADPH [cytosol]
   Genes: k141_40_78 and k141_40_80
   MetaNetX MNXR104805

13. Thioredoxin reductase (NADPH) (TRDR), EC 1.6.4.5, 1.8.1.9
   H+ + NADPH + Oxidized thioredoxin => NADP+ + Reduced thioredoxin  (cytosol)
   Genes: k141_14_100 or k141_14_67 or k141_20_56 or (k141_14_100 and k141_20_56)
   KEGG R02016; MetaNetX MNXR104766

Genes: k141_34_200, k141_34_204, k141_34_206, k141_34_205, k141_14_129, k141_37_77, k141_17_16, k141_34_59, k141_7_15, k141_40_78, k141_40_80, k141_40_79, k141_22_59, k141_44_31, k141_46_27, k141_14_100, k141_14_67, k141_20_56